MEint1719 (celawson87/reverseEcology): Naphthalene degradation
Organism: an organism or community that the file does not name
3 reactions and 1 gene.
The model file names no subsystems; reactions are grouped by the subsystem or pathway that their identifiers have in BiGG, VMH, KEGG or MetaCyc, so a group may be only a fragment of its pathway.

1. salicylate,NADH:oxygen oxidoreductase (rxn04745_c), EC 1.14.13.1
   NADH + O2 + 2 H+ + 4-Hydroxymethylsalicylate → H2O + NAD + CO2 + 4-Hydroxymethylcatechol  (cytosol)
   Genes: MEint1719_CDS_131

2. salicylate,NADH:oxygen oxidoreductase (rxn04748_c), EC 1.14.13.1
   NADH + O2 + 2 H+ + m-Cresotic acid → H2O + NAD + CO2 + 4-Methylcatechol  (cytosol)
   Genes: MEint1719_CDS_131

3. salicylate,NADH:oxygen oxidoreductase (rxn04724_c), EC 1.14.13.1
   NADH + O2 + 2 H+ + 3-Methylsalicylate → H2O + NAD + CO2 + 3-Methylcatechol  (cytosol)
   Genes: MEint1719_CDS_131